Pyrimidine metabolism in Bacillus sp. OxB-1
Subsystem of KBase model GCF_000829195.1, a genome-scale metabolic model of Bacillus sp. OxB-1. It holds 45 reactions and 33 genes.
The model file names no subsystems; reactions are grouped by the subsystem or pathway that their identifiers have in BiGG, VMH, KEGG or MetaCyc, so a group may be only a fragment of its pathway.

reaction | equation | compartment | EC | gene rule | PMID
rxn00364_c0: ATP:CMP phosphotransferase | ATP + CMP + H+ <-> ADP + CDP | cytosol | 2.7.4.14, 2.7.4.25 | OXB_RS11755 | -
rxn00409_c0: ATP:CDP phosphotransferase | ATP + CDP <-> ADP + CTP | cytosol | 2.7.4.6 | OXB_RS11825 | -
rxn00410_c0: UTP:ammonia ligase(ADP-forming) | ATP + NH3 + UTP <-> ADP + Phosphate + CTP + 2 H+ | cytosol | 6.3.4.2 | OXB_RS07290 | -
rxn01219_c0: ATP:dCMP phosphotransferase | ATP + H+ + dCMP <-> ADP + dCDP | cytosol | 2.7.4.14, 2.7.4.25 | OXB_RS11755 | -
rxn01673_c0: ATP:dCDP phosphotransferase | ATP + dCDP <-> ADP + dCTP | cytosol | 2.7.4.6 | OXB_RS11825 | -
rxn01705_c0: dCTP:cytidine 5'-phosphotransferase | dCTP + Cytidine <-> CMP + H+ + dCDP | cytosol | 2.7.1.48 | OXB_RS15220 | -
rxn01674_c0: dCTP:uridine 5'-phosphotransferase | Uridine + dCTP <-> H+ + UMP + dCDP | cytosol | 2.7.1.48 | OXB_RS15220 | -
rxn01129_c0: dATP:uridine 5'-phosphotransferase | dATP + Uridine <-> H+ + UMP + dADP | cytosol | 2.7.1.48 | OXB_RS15220 | -
rxn01516_c0: dTTP:uridine 5'-phosphotransferase | Uridine + TTP <-> H+ + UMP + dTDP | cytosol | 2.7.1.48 | OXB_RS15220 | -
rxn00712_c0: UTP:uridine 5'-phosphotransferase | UTP + Uridine <-> UDP + H+ + UMP | cytosol | 2.7.1.48 | OXB_RS15220 | -
rxn01370_c0: dGTP:uridine 5'-phosphotransferase | dGTP + Uridine <-> H+ + UMP + dGDP | cytosol | 2.7.1.48 | OXB_RS15220 | -
rxn00713_c0: GTP:uridine 5'-phosphotransferase | GTP + Uridine <-> GDP + H+ + UMP | cytosol | 2.7.1.48 | OXB_RS15220 | -
rxn00709_c0: ATP:uridine 5'-phosphotransferase | ATP + Uridine <-> ADP + H+ + UMP | cytosol | 2.7.1.48 | OXB_RS15220 | -
rxn01679_c0: dUTP:uridine 5'-phosphotransferase | Uridine + dUTP <-> H+ + UMP + dUDP | cytosol | 2.7.1.48 | OXB_RS15220 | -
rxn00715_c0: ITP:uridine 5'-phosphotransferase | ITP + Uridine <-> H+ + IDP + UMP | cytosol | 2.7.1.48 | OXB_RS15220 | -
rxn00707_c0: ITP:cytidine 5'-phosphotransferase | ITP + Cytidine <-> CMP + H+ + IDP | cytosol | 2.7.1.48 | OXB_RS11755 | -
rxn01706_c0: dUTP:cytidine 5'-phosphotransferase | dUTP + Cytidine <-> CMP + H+ + dUDP | cytosol | 2.7.1.48 | OXB_RS15220 | -
rxn01678_c0: ATP:dUDP phosphotransferase | ATP + dUDP <-> ADP + dUTP | cytosol | 2.7.4.6 | OXB_RS11825 | -
rxn01510_c0: dGTP:cytidine 5'-phosphotransferase | dGTP + Cytidine <-> CMP + H+ + dGDP | cytosol | 2.7.1.48 | OXB_RS15220 | -
rxn01515_c0: dTTP:cytidine 5'-phosphotransferase | TTP + Cytidine <-> CMP + H+ + dTDP | cytosol | 2.7.1.48 | OXB_RS15220 | -
rxn01512_c0: ATP:dTDP phosphotransferase | ATP + dTDP <-> ADP + TTP | cytosol | 2.7.4.6 | OXB_RS11825 | -
rxn01513_c0: ATP:dTMP phosphotransferase | ATP + H+ + dTMP <-> ADP + dTDP | cytosol | 2.7.4.12, 2.7.4.13, 2.7.4.9 | OXB_RS05225 | -
rxn01128_c0: dATP:cytidine 5'-phosphotransferase | dATP + Cytidine <-> CMP + H+ + dADP | cytosol | 2.7.1.48 | OXB_RS15220 | -
rxn01217_c0: dCMP aminohydrolase | H2O + H+ + dCMP <-> NH3 + dUMP | cytosol | 3.5.4.12 | OXB_RS15150 | -
rxn01518_c0: ATP:deoxyuridine 5'-phosphotransferase | ATP + Deoxyuridine <-> ADP + H+ + dUMP | cytosol | 2.7.1.21 | OXB_RS07350 | -
rxn01520_c0: 5,10-Methylenetetrahydrofolate:dUMP C-methyltransferase | 5-10-Methylenetetrahydrofolate + dUMP -> dTMP + Dihydrofolate | cytosol | 2.1.1.45 | OXB_RS12700 | -
rxn01143_c0: ATP:thymidine 5'-phosphotransferase | ATP + Thymidine <-> ADP + H+ + dTMP | cytosol | 2.7.1.21 | OXB_RS07350 | -
rxn01362_c0: Orotidine-5'-phosphate:diphosphate phospho-alpha-D-ribosyl-transferase | PRPP + Orotate -> PPi + H+ + Orotidylic acid | cytosol | 2.4.2.10 | OXB_RS10095 | -
rxn00710_c0: orotidine-5'-phosphate carboxy-lyase (UMP-forming) | H+ + Orotidylic acid -> CO2 + UMP | cytosol | 4.1.1.23 | OXB_RS10090 | -
rxn01465_c0: (S)-Dihydroorotate amidohydrolase | H2O + S-Dihydroorotate <-> H+ + N-Carbamoyl-L-aspartate | cytosol | 3.5.2.3 | OXB_RS10065 | -
rxn00369_c0: GTP:cytidine 5'-phosphotransferase | GTP + Cytidine <-> GDP + CMP + H+ | cytosol | 2.7.1.-, 2.7.1.48 | OXB_RS15220 | -
rxn00414_c0: hydrogen-carbonate:L-glutamine amido-ligase (ADP-forming, carbamate-phosphorylating) | H2O + 2 ATP + L-Glutamine + H2CO3 -> 2 ADP + Phosphate + L-Glutamate + 2 H+ + Carbamoylphosphate | cytosol | 6.3.5.5 | OXB_RS10070 and OXB_RS10075 | -
rxn01018_c0: Carbamoyl-phosphate:L-aspartate carbamoyltransferase | L-Aspartate + Carbamoylphosphate -> Phosphate + H+ + N-Carbamoyl-L-aspartate | cytosol | 2.1.3.2 | OXB_RS10060 | -
rxn00365_c0: ATP:cytidine 5'-phosphotransferase | ATP + Cytidine <-> ADP + CMP + H+ | cytosol | 2.7.1.-, 2.7.1.213, 2.7.1.48 | OXB_RS15220 | -
rxn01800_c0: Deoxycytidine aminohydrolase | H2O + H+ + Deoxycytidine -> NH3 + Deoxyuridine | cytosol | 3.5.4.14, 3.5.4.5 | OXB_RS14700 | -
rxn01799_c0: deoxyuridine:orthophosphate 2-deoxy-D-ribosyltransferase | Phosphate + Deoxyuridine <-> Uracil + deoxyribose-1-phosphate | cytosol | 2.4.2.1, 2.4.2.23, 2.4.2.3 | OXB_RS12740 or OXB_RS11565 | -
rxn00776_c0: uracil hydro-lyase (adding D-ribose 5-phosphate;pseudouridine-5'-phosphate-forming) | Uracil + ribose-5-phosphate -> H2O + Pseudouridine 5'-phosphate | cytosol | 3.2.-.-, 4.2.1.70 | (OXB_RS03615 and OXB_RS10620) or (OXB_RS01195 and OXB_RS10045 and OXB_RS16590 and OXB_RS11660 and OXB_RS17215) | -
rxn00711_c0: UMP:diphosphate phospho-alpha-D-ribosyltransferase | Uracil + PRPP -> PPi + H+ + UMP | cytosol | 2.4.2.9 | OXB_RS07410 and OXB_RS10050 | -
rxn01366_c0: Uridine:phosphate alpha-D-ribosyltransferase | Phosphate + Uridine <-> Uracil + Ribose 1-phosphate | cytosol | 2.4.2.2, 2.4.2.3 | OXB_RS11565 | -
rxn01648_c0: Cytidine:orthophosphate alpha-D-ribosyltransferase | Phosphate + Cytidine <-> Cytosine + Ribose 1-phosphate | cytosol | 2.4.2.2 | OXB_RS11565 | -
rxn01368_c0: Cytidine aminohydrolase | H2O + H+ + Cytidine <-> NH3 + Uridine | cytosol | 3.5.4.5 | OXB_RS14700 | -
rxn05289_c0: NADPH:oxidized-thioredoxin oxidoreductase | NADPH + H+ + trdox <-> NADP + trdrd | cytosol | 1.6.4.5, 1.8.1.9 | OXB_RS11730 and OXB_RS06215 and OXB_RS00795 and OXB_RS00960 and OXB_RS02280 and OXB_RS16115 and OXB_RS04690 | -
rxn00117_c0: ATP:UDP phosphotransferase | ATP + UDP <-> ADP + UTP | cytosol | 2.7.4.6 | OXB_RS11825 | -
rxn00412_c0: UTP:L-glutamine amido-ligase (ADP-forming) | H2O + ATP + L-Glutamine + UTP -> ADP + Phosphate + L-Glutamate + CTP + 2 H+ | cytosol | 6.3.4.2 | OXB_RS07290 | -
rxn00368_c0: UTP:cytidine 5'-phosphotransferase | UTP + Cytidine <-> UDP + CMP + H+ | cytosol | 2.7.1.48 | OXB_RS15220 | -

Genes: OXB_RS11755, OXB_RS11825, OXB_RS15220, OXB_RS10090, OXB_RS15150, OXB_RS10095, OXB_RS10065, OXB_RS07350, OXB_RS03615, OXB_RS10620, OXB_RS01195, OXB_RS10045, OXB_RS16590, OXB_RS11660, OXB_RS17215, OXB_RS07410, OXB_RS10050, OXB_RS07290, OXB_RS10060, OXB_RS10070, OXB_RS10075, OXB_RS11565, OXB_RS14700, OXB_RS12740, OXB_RS05225, OXB_RS11730, OXB_RS06215, OXB_RS00795, OXB_RS00960, OXB_RS02280, OXB_RS16115, OXB_RS04690, OXB_RS12700